Energy Metabolism in Clostridium ljungdahlii DSM 13528
Subsystem of Clostridium ljungdahlii DSM 13528 (ThierryMondeel/FOSBE_2016), a genome-scale metabolic model of Clostridium ljungdahlii DSM 13528. It holds 4 reactions and 20 genes.
The model file names no subsystems; reactions are grouped by the subsystem or pathway that their identifiers have in BiGG, VMH, KEGG or MetaCyc, so a group may be only a fragment of its pathway.

reaction | equation | compartment | EC | gene rule | PMID
Hydrogenase (menaquinone8: 2 protons) | H2 [cytosol] + Menaquinone 8 [cytosol] + 2 H+ [cytosol] => 2 H+ [extracellular space] + Menaquinol 8 [cytosol] | several | - | CLJU_RS14145 and CLJU_c28650 and CLJU_RS14130 and CLJU_RS14140 and CLJU_RS11360 and CLJU_RS11350 and CLJU_RS11345 and CLJU_RS11355 | -
Ferredoxin NADPH linked hydrogenase | NADP+ + 2 H2 + Ferredoxin (oxidized form 4:2) <=> NADPH + Ferredoxin (reduced form 4:2) + 3 H+ | cytosol | - | (CLJU_RS07210 and CLJU_RS07205 and CLJU_RS07215) or (CLJU_RS03475 and CLJU_RS03465 and CLJU_RS03460 and CLJU_RS03470 and CLJU_RS03480) | -
Ferredoxin NADH linked hydrogenase | Ferredoxin (reduced form 4:2) + 3 H+ + NADH => 2 H2 + NAD+ + Ferredoxin (oxidized form 4:2) | cytosol | - | (CLJU_RS03475 and CLJU_RS03465 and CLJU_RS03460 and CLJU_RS03470 and CLJU_RS03480) or (CLJU_RS07210 and CLJU_RS07205 and CLJU_RS07215) | - Closed in the default model.
Official Name Ferredoxin hydrogenase | Ferredoxin (reduced form 4:2) + 2 H+ => H2 + Ferredoxin (oxidized form 4:2) | cytosol | - | (CLJU_RS08485 and CLJU_RS08480) or CLJU_RS18325 or CLJU_RS09955 | - Closed in the default model.

Genes: CLJU_RS14145, CLJU_c28650, CLJU_RS14130, CLJU_RS14140, CLJU_RS11360, CLJU_RS11350, CLJU_RS11345, CLJU_RS11355, CLJU_RS07210, CLJU_RS07205, CLJU_RS07215, CLJU_RS03475, CLJU_RS03465, CLJU_RS03460, CLJU_RS03470, CLJU_RS03480, CLJU_RS08485, CLJU_RS08480, CLJU_RS18325, CLJU_RS09955